A KEGG organism pathway
Organism: Rhodoferax lithotrophicus (Prokaryotes > Bacteria > Betaproteobacteria > Rhodoferax)
Projected from a reference pathway through KEGG orthologs, so not all of it need apply to this organism.
Only part of this genome's gene assignments is listed here.

[Reactions]
  Catechol => 2-Hydroxymuconate semialdehyde. Catechol + Oxygen <=> 2-Hydroxymuconate semialdehyde (R00816, EC 1.13.11.2). Catalysed by catechol 2,3-dioxygenase: MIZ03_1018.
  2-Hydroxy-2,4-pentadienoate => 4-Hydroxy-2-oxopentanoate. 2-Hydroxy-2,4-pentadienoate + H2O <=> 4-Hydroxy-2-oxopentanoate (R02601, EC 4.2.1.80). Catalysed by 2-oxopent-4-enoate/cis-2-oxohex-4-enoate hydratase: MIZ03_1022.
  Acetaldehyde => Acetyl-CoA. Acetaldehyde + CoA + NAD+ <=> Acetyl-CoA + NADH + H+ (R00228, EC 1.2.1.10). Catalysed by acetaldehyde/propanal dehydrogenase: MIZ03_0649, MIZ03_1025.
  4-Methylcatechol => 2-Hydroxy-5-methyl-cis,cis-muconic semialdehyde. 4-Methylcatechol + Oxygen <=> 2-Hydroxy-5-methyl-cis,cis-muconic semialdehyde (R05295, EC 1.13.11.2). Catalysed by catechol 2,3-dioxygenase: MIZ03_1018.
  2-Hydroxy-cis-hex-2,4-dienoate => 4-Hydroxy-2-oxohexanoic acid. 2-Hydroxy-cis-hex-2,4-dienoate + H2O <=> 4-Hydroxy-2-oxohexanoic acid (R05864, EC 4.2.1.132). Catalysed by 2-oxopent-4-enoate/cis-2-oxohex-4-enoate hydratase: MIZ03_1022.
  Propanal => Propanoyl-CoA. Propanal + NAD+ + CoA <=> Propanoyl-CoA + NADH + H+ (R09097, EC 1.2.1.87). Catalysed by acetaldehyde/propanal dehydrogenase: MIZ03_0649, MIZ03_1025.
  2-Hydroxy-5-carboxymethylmuconate semialdehyde => 5-Carboxymethyl-2-hydroxymuconate. 2-Hydroxy-5-carboxymethylmuconate semialdehyde + NAD+ + H2O <=> 5-Carboxymethyl-2-hydroxymuconate + NADH + H+ (R04418, EC 1.1.1.312). Catalysed by 2-hydroxy-4-carboxymuconate semialdehyde hemiacetal dehydrogenase: MIZ03_2384.
  Toluene => Benzyl alcohol. Benzyl alcohol + 2 Oxidized ferredoxin + H2O <=> Toluene + Oxygen + 2 Reduced ferredoxin + 2 H+ (R02550, EC 1.14.15.26, 1.14.13.-). Catalysed by toluene monooxygenase system ferredoxin subunit: MIZ03_1050.
  2,3-Dihydroxytoluene => 2-Hydroxy-6-keto-2,4-heptadienoate. 2,3-Dihydroxytoluene + Oxygen <=> 2-Hydroxy-6-keto-2,4-heptadienoate (R04089, EC 1.13.11.2). Catalysed by catechol 2,3-dioxygenase: MIZ03_1018.
  Toluene => 3-Cresol. Toluene + Oxygen + NADPH + H+ <=> 3-Cresol + NADP+ + H2O (R03562, EC 1.14.13.-). Catalysed by toluene monooxygenase system ferredoxin subunit: MIZ03_1050.
  Toluene => 4-Cresol. Toluene + NADH + H+ + Oxygen <=> 4-Cresol + NAD+ + H2O (R05666, EC 1.14.13.236). Catalysed by toluene monooxygenase system ferredoxin subunit: MIZ03_1050.
  2-Hydroxy-5-carboxymethylmuconate semialdehyde => 5-Carboxymethyl-2-hydroxymuconate. 2-Hydroxy-5-carboxymethylmuconate semialdehyde + NADP+ + H2O <=> 5-Carboxymethyl-2-hydroxymuconate + NADPH + H+ (R04419, EC 1.1.1.312). Catalysed by 2-hydroxy-4-carboxymuconate semialdehyde hemiacetal dehydrogenase: MIZ03_2384.
  3-Vinylcatechol => 2-Hydroxy-6-oxoocta-2,4,7-trienoate. 3-Vinylcatechol + Oxygen <=> 2-Hydroxy-6-oxoocta-2,4,7-trienoate (R05404, EC 1.13.11.2). Catalysed by catechol 2,3-dioxygenase: MIZ03_1018.

Name of this pathway: Degradation of aromatic compounds - Rhodoferax lithotrophicus
KEGG pathway rlh01220
Class: Pathway map
